135 (SBRG/bigg_models): Transport, Outer Membrane
Organism: an organism or community that the file does not name
46 reactions and 24 genes.

1. 1,4-alpha-D-glucan transport via diffusion (extracellular to periplasm) irreversible (14GLUCANtexi), EC 2.4.1.161
   1,4-alpha-D-glucan [extracellular] → 1,4-alpha-D-glucan [periplasm]
   Genes: ECIAI1_4265

2. N-acetylneuraminate transport via diffusion (extracellular to periplasm) (ACNAMtex)
   N-Acetylneuraminate [extracellular] ⇌ N-Acetylneuraminate [periplasm]
   Genes: ECIAI1_4524 or ECIAI1_0970 or ECIAI1_2299

3. Adenosine transport via diffusion (extracellular to periplasm) (ADNtex)
   Adenosine [extracellular] ⇌ Adenosine [periplasm]
   Genes: ECIAI1_0411

4. Adenosylcobalimin transport via ton system (extermal) (ADOCBLtonex)
   H+ [periplasm] + Adenosylcobalamin [extracellular] → H+ [cytosol] + Adenosylcobalamin [periplasm]
   Genes: ECIAI1_4176 and (ECIAI1_1272 and ECIAI1_3153 and ECIAI1_3154)

5. Aerobactin secretion (to extracellular) (ARBTNtex)
   aerobactin minus Fe3 [periplasm] + H+ [periplasm] → H+ [cytosol] + aerobactin minus Fe3 [extracellular]

6. Aerobactin transport via ton system (extracellular) (ARBTNtonex)
   Aerobactin [extracellular] + H+ [periplasm] → H+ [cytosol] + Aerobactin [periplasm]

7. Cobinamide transport via ton system (extermal) (CBItonex)
   Cobinamide [extracellular] + H+ [periplasm] → Cobinamide [periplasm] + H+ [cytosol]
   Genes: ECIAI1_4176 and (ECIAI1_1272 and ECIAI1_3153 and ECIAI1_3154)

8. Cob(1)alamin transport via ton system (extermal) (CBL1tonex)
   Cob(I)alamin [extracellular] + H+ [periplasm] → H+ [cytosol] + Cob(I)alamin [periplasm]
   Genes: ECIAI1_4176 and (ECIAI1_1272 and ECIAI1_3153 and ECIAI1_3154)

9. Chloramphenicol transport via TolC system (CMtpp)
   Chloramphenicol [periplasm] + H+ [periplasm] → H+ [cytosol] + Chloramphenicol [extracellular]
   Genes: ECIAI1_0466 and ECIAI1_2518 and ECIAI1_3183

10. Coprogen transport via ton system (extracellular) (CPGNtonex)
   coprogen [extracellular] + H+ [periplasm] → coprogen [periplasm] + H+ [cytosol]
   Genes: ECIAI1_1138 and (ECIAI1_1272 and ECIAI1_3153 and ECIAI1_3154)

11. Copper transport out via proton antiport (CUt3)
   H+ [extracellular] + Cu+ [cytosol] → Cu+ [extracellular] + H+ [cytosol]
   Genes: ECIAI1_0553 and ECIAI1_0554 and ECIAI1_0555 and ECIAI1_0556

12. Deoxyadenosine transport via diffusion (extracellular to periplasm) (DADNtex)
   Deoxyadenosine [extracellular] ⇌ Deoxyadenosine [periplasm]
   Genes: ECIAI1_0411

13. Deoxycytidine transport via diffusion (extracellular to periplasm) (DCYTtex)
   Deoxycytidine [extracellular] ⇌ Deoxycytidine [periplasm]
   Genes: ECIAI1_0411

14. Fatty acid (dodecanoate) transport via facilitated irreversible diffusion (extracellular to periplasm) (DDCAtexi)
   Dodecanoate (n-C12:0) [extracellular] → Dodecanoate (n-C12:0) [periplasm]
   Genes: ECIAI1_2421

15. Doxorubicin transport via TolC system (DOXRBCNtpp)
   doxorubicin [periplasm] + H+ [periplasm] → doxorubicin [extracellular] + H+ [cytosol]
   Genes: ECIAI1_0466 and ECIAI1_2518 and ECIAI1_3183

16. Deoxyuridine transport via diffusion (extracellular to periplasm) (DURItex)
   Deoxyuridine [extracellular] ⇌ Deoxyuridine [periplasm]
   Genes: ECIAI1_0411

17. Ferric 2,3-dihydroxybenzoylserine transport via ton system (extracellular) (FE3DHBZStonex)
   H+ [periplasm] + ferric 2,3-dihydroxybenzoylserine [extracellular] → ferric 2,3-dihydroxybenzoylserine [periplasm] + H+ [cytosol]
   Genes: (ECIAI1_0843 and (ECIAI1_1272 and ECIAI1_3153 and ECIAI1_3154)) or (ECIAI1_2234 and (ECIAI1_1272 and ECIAI1_3153 and ECIAI1_3154))

18. Fe(III)hydroxamine transport via ton system (extracellular) (FE3HOXtonex)
   Fe(III)hydroxamate [extracellular] + H+ [periplasm] → H+ [cytosol] + Fe(III)hydroxamate [periplasm]
   Genes: ECIAI1_0148 and (ECIAI1_1272 and ECIAI1_3153 and ECIAI1_3154)

19. Ferrichrome transport via ton system (extracellular) (FECRMtonex)
   Ferrichrome [extracellular] + H+ [periplasm] → Ferrichrome [periplasm] + H+ [cytosol]
   Genes: ECIAI1_0148 and (ECIAI1_1272 and ECIAI1_3153 and ECIAI1_3154)

20. Fe-enterobactin transport via ton system (extracellular) (FEENTERtonex)
   Fe-enterobactin [extracellular] + H+ [periplasm] → H+ [cytosol] + Fe-enterobactin [periplasm]
   Genes: ECIAI1_0566 and (ECIAI1_1272 and ECIAI1_3153 and ECIAI1_3154)

21. Ferroxamine transport via ton system (extracellular) (FEOXAMtonex)
   ferroxamine [extracellular] + H+ [periplasm] → H+ [cytosol] + ferroxamine [periplasm]
   Genes: ECIAI1_0148 and (ECIAI1_1272 and ECIAI1_3153 and ECIAI1_3154)

22. Fusidic acid transport via TolC system (FUSAtpp)
   fusidic acid [periplasm] + H+ [periplasm] → H+ [cytosol] + fusidic acid [extracellular]
   Genes: ECIAI1_0466 and ECIAI1_2518 and ECIAI1_3183

23. GLCtexi
   D-Glucose [extracellular] → D-Glucose [periplasm]
   Genes: ECIAI1_4265

24. Guanine transport via diffusion (extracellular to periplasm) (GUAtex)
   Guanine [extracellular] ⇌ Guanine [periplasm]
   Genes: ECIAI1_0411

25. Hexadecanoate transport via facilitated irreversible diffusion (extracellular to periplasm) (HDCAtexi)
   Hexadecanoate (n-C16:0) [extracellular] → Hexadecanoate (n-C16:0) [periplasm]
   Genes: ECIAI1_2421

26. Hexadecenoate transport via facilitated irreversible diffusion (extracellular to periplasm) (HDCEAtexi)
   Hexadecenoate (n-C16:1) [extracellular] → Hexadecenoate (n-C16:1) [periplasm]
   Genes: ECIAI1_2421

27. Inosine transport via diffusion (extracellular to periplasm) (INStex)
   Inosine [extracellular] ⇌ Inosine [periplasm]
   Genes: ECIAI1_0411

28. Maltohexaose transport via diffusion (extracellular to periplasm) irreversible (MALTHXtexi)
   Maltohexaose [extracellular] → Maltohexaose [periplasm]
   Genes: ECIAI1_4265

29. MaltopentaoseMaltotriose transport via diffusion (extracellular to periplasm) irreversible (MALTPTtexi)
   Maltopentaose [extracellular] → Maltopentaose [periplasm]
   Genes: ECIAI1_4265

30. Maltotriose transport via diffusion (extracellular to periplasm) irreversible (MALTTRtexi)
   Maltotriose [extracellular] → Maltotriose [periplasm]
   Genes: ECIAI1_4265

31. MaltotetraoseMaltotriose transport via diffusion (extracellular to periplasm) irreversible (MALTTTRtexi)
   Maltotetraose [extracellular] → Maltotetraose [periplasm]
   Genes: ECIAI1_4265

32. MaltoseMaltotriose transport via diffusion (extracellular to periplasm) irreversible (MALTtexi)
   Maltose [extracellular] → Maltose [periplasm]
   Genes: ECIAI1_4265

33. Minocycline transport via TolC system (MINCYCtpp)
   H+ [periplasm] + minocycline [periplasm] → H+ [cytosol] + minocycline [extracellular]
   Genes: ECIAI1_0466 and ECIAI1_2518 and ECIAI1_3183

34. Myo-inositol phosphate transport via diffusion (extracellular to periplasm) (MINOHPtexi)
   myo-Inositol hexakisphosphate [extracellular] → myo-Inositol hexakisphosphate [periplasm]

35. Octadecanoate transport via facilitated irreversible diffusion (extracellular to periplasm) (OCDCAtexi)
   octadecanoate (n-C18:0) [extracellular] → octadecanoate (n-C18:0) [periplasm]
   Genes: ECIAI1_2421

36. Octadecenoate (n-C18:1) transport via facilitated irreversible diffusion (extracellular to periplasm) (OCDCEAtexi)
   octadecenoate (n-C18:1) [extracellular] → octadecenoate (n-C18:1) [periplasm]
   Genes: ECIAI1_2421

37. Protoheme transport irreversible out via diffusion (periplasm to extracellular) (PHEMEtiex)
   Protoheme [periplasm] → Protoheme [extracellular]

38. Tetradecanoate transport via facilitated irreversible diffusion (extracellular to periplasm) (TTDCAtexi)
   tetradecanoate (n-C14:0) [extracellular] → tetradecanoate (n-C14:0) [periplasm]
   Genes: ECIAI1_2421

39. Tetradecenoate transport via facilitated irreversible diffusion (extracellular to periplasm) (TTDCEAtexi)
   tetradecenoate (n-C14:1) [extracellular] → tetradecenoate (n-C14:1) [periplasm]
   Genes: ECIAI1_2421

40. Tetracycline transport via TolC system (TTRCYCtpp)
   H+ [periplasm] + tetracycline [periplasm] → H+ [cytosol] + tetracycline [extracellular]
   Genes: ECIAI1_0466 and ECIAI1_2518 and ECIAI1_3183

41. Uridine transport via diffusion (extracellular to periplasm) (URItex)
   Uridine [extracellular] ⇌ Uridine [periplasm]
   Genes: ECIAI1_0411

42. 4-hydroxyphenylacetate transport via diffusion (extracellular to periplasm) (HPAtex)
   4-Hydroxyphenylacetate [extracellular] ⇌ 4-Hydroxyphenylacetate [periplasm]
   Genes: ECIAI1_0280 or ECIAI1_0970 or ECIAI1_1376 or ECIAI1_2299

43. Novobiocin transport via diffusion (extracellular to periplasm) (NOVBCNtex)
   novobiocin [extracellular] ⇌ novobiocin [periplasm]
   Genes: none (spontaneous)

44. Novobiocin transport via TolC system (NOVBCNtpp)
   novobiocin [periplasm] + H+ [periplasm] → novobiocin [extracellular] + H+ [cytosol]
   Genes: ECIAI1_0466 and ECIAI1_2518 and ECIAI1_3183

45. Rifampin transport via diffusion (extracellular to periplasm) (RFAMPtex)
   rifampin [extracellular] ⇌ rifampin [periplasm]
   Genes: none (spontaneous)

46. Rifampin transport via TolC system (RFAMPtpp)
   rifampin [periplasm] + H+ [periplasm] → rifampin [extracellular] + H+ [cytosol]
   Genes: ECIAI1_0466 and ECIAI1_2518 and ECIAI1_3183

Genes: ECIAI1_4265, ECIAI1_4524, ECIAI1_0970, ECIAI1_2299, ECIAI1_0411, ECIAI1_4176, ECIAI1_1272, ECIAI1_3153, ECIAI1_3154, ECIAI1_0466, ECIAI1_2518, ECIAI1_3183, ECIAI1_1138, ECIAI1_0553, ECIAI1_0554, ECIAI1_0555, ECIAI1_0556, ECIAI1_2421, ECIAI1_0843, ECIAI1_2234, ECIAI1_0148, ECIAI1_0566, ECIAI1_0280, ECIAI1_1376